AGORA2 Escherichia albertii KF1: Butanoate metabolism
Organism: Escherichia albertii KF1
8 reactions and 16 genes.

reaction | equation | compartment | EC | gene rule | PMID
3HBCOAE: (S)-3-Hydroxybutanoyl-coa[c] 3-epimerase | (S)-3-hydroxybutanoyl-CoA(4-) <-> (R)-3-hydroxybutanoyl-CoA(4-) | cytosol | 5.1.2.3 | (g.214925.CDS.2491 or g.214925.CDS.2976) or (g.214925.CDS.2491 or g.214925.CDS.2976) | -
ACACCTr: Acetyl-CoA:acetoacetyl-CoA transferase, reversible | Acetoacetyl-CoA + Acetate <-> Acetoacetate + Acetyl-CoA | cytosol | 2.8.3.8 | g.214925.CDS.4640 and (g.214925.CDS.4208 or g.214925.CDS.985 or g.214925.CDS.4542) | -
BDH: (R)-3-Hydroxybutanoate:NAD+ oxidoreductase | (R)-3-hydroxybutyrate + NAD+ <-> Acetoacetate + H+ + NADH | cytosol | 1.1.1.30 | g.214925.CDS.3323 | -
BUTCTr: Acetyl-CoA:butyrate-CoA transferase, reversible | Acetate + Butanoyl-CoA <-> Acetyl-CoA + Butyrate | cytosol | 2.8.3.8 | g.214925.CDS.4640 and (g.214925.CDS.4542 or g.214925.CDS.985 or g.214925.CDS.4208) | -
ACOAD1: acyl-CoA dehydrogenase (butanoyl-CoA) | crotonoyl-CoA(4-) + H+ + NADH <-> Butanoyl-CoA + NAD+ | cytosol | 1.3.8.1 | g.214925.CDS.3442 or g.214925.CDS.3058 or g.214925.CDS.3459 or g.214925.CDS.3608 or g.214925.CDS.1325 or g.214925.CDS.3598 | -
MALDDH: malate decarboxylating oxidoreductase (decarboxylating) | D-Malate + NAD+ -> CO2 + NADH + Pyruvate | cytosol | 1.1.1.83 | g.214925.CDS.4006 and g.214925.CDS.4006 | -
SSALxr: succinate-semialdehyde dehydrogenase (NAD), reversible | H2O + NAD+ + Succinic semialdehyde <-> 2 H+ + NADH + Succinate | cytosol | 1.2.1.16, 1.2.1.24 | g.214925.CDS.4047 | -
SSALyr: succinate-semialdehyde dehydrogenase (NADP), reversible | H2O + NADP+ + Succinic semialdehyde <-> 2 H+ + NADPH + Succinate | cytosol | 1.2.1.16 | g.214925.CDS.4047 or g.214925.CDS.3060 | -